AGORA 1.03 Coprobacillus sp. D7: Nucleotide interconversion
Organism: Coprobacillus sp. D7
46 reactions and 32 genes.

- AMP + ATP ⇌ 2 ADP in the cytosol. Adenylate Kinase (EC 2.7.4.3), encoded by 556270.3.peg.2684.
- ATP → 3,5-cyclic AMP(1-) + Diphosphate in the cytosol. Adenylate Cyclase (EC 4.6.1.1), encoded by 556270.3.peg.341.
- ADPribose + H2O → AMP + 2 H+ + alpha-D-Ribose 5-phosphate in the cytosol. ADPribose Diphosphatase (EC 3.6.1.13), encoded by 556270.3.peg.1404.
- L-aspartate(1-) + GTP + IMP → N6-(1,2-Dicarboxyethyl)-AMP + GDP + 2 H+ + phosphate in the cytosol. Adenylosuccinate Synthase (EC 6.3.4.4), encoded by 556270.3.peg.2932.
- H2O + adenosine 3,5-bismonophosphate(4-) → AMP + phosphate in the cytosol. 3, 5-Bisphosphate Nucleotidase (EC 3.1.3.7, 3.1.3.97), no gene assigned.
- ATP + Cytidine → ADP + CMP + H+ in the cytosol. ATPcytidine 5-Phosphotransferase (EC 2.7.1.213, 2.7.1.48), encoded by 556270.3.peg.1420 or 556270.3.peg.2337.
- Cytidine + GTP → CMP + GDP + H+ in the cytosol. cytidine kinase (GTP) (EC 2.7.1.213, 2.7.1.48), encoded by 556270.3.peg.1420 or 556270.3.peg.2337.
- ATP + CMP ⇌ ADP + CDP in the cytosol. Cytidylate Kinase (CMP) (EC 2.7.4.14, 2.7.4.25), encoded by 556270.3.peg.187 or 556270.3.peg.2158 or 556270.3.peg.556.
- ATP + CDP ⇌ ADP + CTP in the cytosol. Nucleoside-Diphosphate Kinase (ATP:CDP) (EC 2.7.4.6), no gene assigned.
- CTP + Reduced thioredoxin → dCTP + H2O + Oxidized thioredoxin in the cytosol. ribonucleoside-triphosphate reductase (CTP) (EC 1.17.4.2), encoded by 556270.3.peg.1677 or (556270.3.peg.1762 and 556270.3.peg.2787) or (556270.3.peg.472 and 556270.3.peg.473).
- ATP + dCDP ⇌ ADP + dCTP in the cytosol. Nucleoside-Diphosphate Kinase (ATP:dCDP) (EC 2.7.4.6), no gene assigned.
- CDP + Reduced thioredoxin → dCDP + H2O + Oxidized thioredoxin in the cytosol. Ribonucleoside-Diphosphate Reductase (CDP) (EC 1.17.4.1), encoded by 556270.3.peg.2008 and 556270.3.peg.2009 and 556270.3.peg.2886.
- ATP + dCMP ⇌ ADP + dCDP in the cytosol. Cytidylate Kinase (dCMP) (EC 2.7.4.13, 2.7.4.14, 2.7.4.25), encoded by 556270.3.peg.187 or 556270.3.peg.2158 or 556270.3.peg.556.
- ATP + dGMP ⇌ ADP + dGDP in the cytosol. Deoxyguanylate Kinase (dGMP:ATP) (EC 2.7.4.12, 2.7.4.13, 2.7.4.8), encoded by 556270.3.peg.388.
- ATP + dGDP ⇌ ADP + dGTP in the cytosol. Nucleoside-Diphosphate Kinase (ATP:dGDP) (EC 2.7.4.6), no gene assigned.
- dGTP + H2O → Deoxyguanosine + triphosphate(5-) in the cytosol. Nucleoside triphosphate tripolyhydrolase (EC 3.1.5.1), encoded by 556270.3.peg.1213 or 556270.3.peg.3283 or 556270.3.peg.669 or 556270.3.peg.803.
- AMP + triphosphate(5-) ⇌ ADP + Diphosphate in the cytosol. adenylate kinase (Inorganic triphosphate) (EC 2.7.4.3), encoded by 556270.3.peg.2684.
- ATP + Deoxyuridine → ADP + dUMP + H+ in the cytosol. Deoxyuridine Kinase (ATP:Deoxyuridine) (EC 2.7.1.145, 2.7.1.21), encoded by 556270.3.peg.506.
- dUMP + 5,10-Methylenetetrahydrofolate → 7,8-Dihydrofolate + dTMP in the cytosol. Thymidylate Synthase (EC 2.1.1.45), encoded by 556270.3.peg.2078.
- ATP + dTMP → ADP + dTDP in the cytosol. DTMP Kinase (EC 2.7.4.12, 2.7.4.13, 2.7.4.9), encoded by 556270.3.peg.2541.
- ATP + dTDP ⇌ ADP + dTTP in the cytosol. Nucleoside-Diphosphate Kinase (ATP:dTDP) (EC 2.7.4.6), no gene assigned.
- ATP + dUMP ⇌ ADP + dUDP in the cytosol. ATP:dUMP Phosphotransferase, encoded by 556270.3.peg.1533.
- ATP + dUDP ⇌ ADP + dUTP in the cytosol. Nucleoside-Diphosphate Kinase (ATP:dUDP) (EC 2.7.4.6), no gene assigned.
- Deoxyuridine + phosphate ⇌ 2-Deoxy-D-ribose 1-phosphate + uracil in the cytosol. Deoxyuridine Phosphorylase (EC 2.4.2.1, 2.4.2.2, 2.4.2.3), encoded by 556270.3.peg.1726 or 556270.3.peg.1799 or 556270.3.peg.667.
- H2O + IMP + NAD+ → H+ + NADH + Xanthosine 5-phosphate in the cytosol. IMP Dehydrogenase (EC 1.1.1.205), encoded by 556270.3.peg.2257.
- ATP + L-glutamine + H2O + Xanthosine 5-phosphate → AMP + L-glutamate(1-) + GMP + 2 H+ + Diphosphate in the cytosol. GMP Synthase (EC 6.3.5.2), encoded by 556270.3.peg.2933.
- ATP + GMP ⇌ ADP + GDP in the cytosol. Guanylate Kinase (GMP:ATP) (EC 2.7.4.8), encoded by 556270.3.peg.388.
- dATP + GMP ⇌ dADP + GDP in the cytosol. guanylate kinase (GMPdATP) (EC 2.7.4.8), encoded by 556270.3.peg.388.
- ATP + dADP ⇌ ADP + dATP in the cytosol. Nucleoside-Diphosphate Kinase (ATP:dADP) (EC 2.7.4.6), no gene assigned.
- ATP + dAMP(2-) ⇌ ADP + dADP in the cytosol. ATP:AMP Phosphotransferase Ec:2.7.4.11, encoded by 556270.3.peg.2684.
- ATP + GDP ⇌ ADP + GTP in the cytosol. Nucleoside-Diphosphate Kinase (ATP:GDP) (EC 2.7.4.6), no gene assigned.
- ATP + UDP ⇌ ADP + UTP in the cytosol. Nucleoside-Diphosphate Kinase (ATP:UDP) (EC 2.7.4.6), no gene assigned.
- ATP + Ammonium + UTP → ADP + CTP + 2 H+ + phosphate in the cytosol. CTP Synthase (NH3) (EC 6.3.4.2), encoded by 556270.3.peg.1918.
- Cytidine + UTP → CMP + H+ + UDP in the cytosol. UTPcytidine 5-phosphotransferase, encoded by 556270.3.peg.1420 or 556270.3.peg.2337.
- Reduced thioredoxin + UTP → dUTP + H2O + Oxidized thioredoxin in the cytosol. ribonucleoside-triphosphate reductase (UTP) (EC 1.17.4.2), encoded by 556270.3.peg.1677 or (556270.3.peg.1762 and 556270.3.peg.2787) or (556270.3.peg.472 and 556270.3.peg.473).
- Adenosine + phosphate ⇌ Adenine + alpha-D-Ribose 1-phosphate in the cytosol. Purine-Nucleoside Phosphorylase (Adenosine) (EC 2.4.2.1), encoded by 556270.3.peg.1799 or 556270.3.peg.667.
- phosphate + xanthosine ⇌ alpha-D-Ribose 1-phosphate + Xanthine in the cytosol. Purine-Nucleoside Phosphorylase (Xanthosine) (EC 2.4.2.-, 2.4.2.1), encoded by 556270.3.peg.1799 or 556270.3.peg.667.
- ADP + Reduced thioredoxin → dADP + H2O + Oxidized thioredoxin in the cytosol. Ribonucleoside-Diphosphate Reductase (ADP) (EC 1.17.4.1), encoded by 556270.3.peg.2008 and 556270.3.peg.2009 and 556270.3.peg.2886.
- GDP + Reduced thioredoxin → dGDP + H2O + Oxidized thioredoxin in the cytosol. Ribonucleoside-Diphosphate Reductase (GDP) (EC 1.17.4.1), encoded by 556270.3.peg.2008 and 556270.3.peg.2009 and 556270.3.peg.2886.
- Reduced thioredoxin + UDP → dUDP + H2O + Oxidized thioredoxin in the cytosol. Ribonucleoside-Diphosphate Reductase (UDP) (EC 1.17.4.1), encoded by 556270.3.peg.2008 and 556270.3.peg.2009 and 556270.3.peg.2886.
- ATP + Reduced thioredoxin → dATP + H2O + Oxidized thioredoxin in the cytosol. ribonucleoside-triphosphate reductase (ATP) (EC 1.17.4.2), encoded by 556270.3.peg.1677 or (556270.3.peg.1762 and 556270.3.peg.2787) or (556270.3.peg.472 and 556270.3.peg.473).
- GTP + Reduced thioredoxin → dGTP + H2O + Oxidized thioredoxin in the cytosol. ribonucleoside-triphosphate reductase (GTP) (EC 1.17.4.2), encoded by 556270.3.peg.1677 or (556270.3.peg.1762 and 556270.3.peg.2787) or (556270.3.peg.472 and 556270.3.peg.473).
- ATP + Thymidine → ADP + dTMP + H+ in the cytosol. Thymidine Kinase (ATP:Thymidine) (EC 2.7.1.145, 2.7.1.21), encoded by 556270.3.peg.506.
- ATP + UMP ⇌ ADP + UDP in the cytosol. UMP Kinase (EC 2.7.4.14, 2.7.4.22, 2.7.4.4), encoded by 556270.3.peg.1533.
- Cytidine + ITP(3-) → CMP + H+ + IDP(3-) in the cytosol. ITPcytidine 5-phosphotransferase, encoded by 556270.3.peg.187 or 556270.3.peg.2158 or 556270.3.peg.556.
- ATP + IDP(3-) ⇌ ADP + ITP(3-) in the cytosol. Nucleoside-Diphosphate Kinase (ATP:IDP) (EC 2.7.4.6), no gene assigned.

Genes: 556270.3.peg.2684, 556270.3.peg.341, 556270.3.peg.1404, 556270.3.peg.2932, 556270.3.peg.1918, 556270.3.peg.1420, 556270.3.peg.2337, 556270.3.peg.187, 556270.3.peg.2158, 556270.3.peg.556, 556270.3.peg.388, 556270.3.peg.2541, 556270.3.peg.506, 556270.3.peg.1726, 556270.3.peg.1799, 556270.3.peg.667, 556270.3.peg.2933, 556270.3.peg.2257, 556270.3.peg.1213, 556270.3.peg.3283, 556270.3.peg.669, 556270.3.peg.803, 556270.3.peg.2008, 556270.3.peg.2009, 556270.3.peg.2886, 556270.3.peg.1677, 556270.3.peg.1762, 556270.3.peg.2787, 556270.3.peg.472, 556270.3.peg.473, 556270.3.peg.2078, 556270.3.peg.1533